Cardiolipin Biosynthesis CL(a-13:0/16:0/i-17:0/i-17:0) (SMP0685075)

Organism: Rattus norvegicus
Category: Metabolite Pathway / Metabolic
Propagated by homology from SMP0234814

Description
Cardiolipin (CL) is an important component of the inner mitochondrial membrane where it constitutes about 20% of the total lipid composition. It is essential for the optimal function of numerous enzymes that are involved in mitochondrial energy metabolism (Wikipedia). Cardiolipin biosynthesis occurs mainly in the mitochondria, but there also exists an alternative synthesis route for CDP-diacylglycerol that takes place in the endoplasmic reticulum. This second route may supplement this pathway. All membrane-localized enzymes are coloured dark green in the image. First, dihydroxyacetone phosphate (or glycerone phosphate) from glycolysis is used by the cytosolic enzyme glycerol-3-phosphate dehydrogenase [NAD(+)] to synthesize sn-glycerol 3-phosphate. Second, the mitochondrial outer membrane enzyme glycerol-3-phosphate acyltransferase esterifies an acyl-group to the sn-1 position of sn-glycerol 3-phosphate to form 1-acyl-sn-glycerol 3-phosphate (lysophosphatidic acid or LPA). Third, the enzyme 1-acyl-sn-glycerol-3-phosphate acyltransferase converts LPA into phosphatidic acid (PA or 1,2-diacyl-sn-glycerol 3-phosphate) by esterifying an acyl-group to the sn-2 position of the glycerol backbone. PA is then transferred to the inner mitochondrial membrane to continue cardiolipin synthesis. Fourth, magnesium-dependent phosphatidate cytidylyltransferase catalyzes the conversion of PA into CDP-diacylglycerol. Fifth, CDP-diacylglycerol--glycerol-3-phosphate 3-phosphatidyltransferase synthesizes phosphatidylglycerophosphate (PGP). Sixth, phosphatidylglycerophosphatase and protein-tyrosine phosphatase dephosphorylates PGP to form phosphatidylglycerol (PG). Last, cardiolipin synthase catalyzes the synthesis of cardiolipin by transferring a phosphatidyl group from a second CDP-diacylglycerol to PG. It requires a divalent metal cation cofactor.

References
PMID 15057822, PMID 22673903, PMID 15489334, PMID 15632090